One subsystem of iFap484.V01.00 (beatrizgj/MDPbiomeGEM), a genome-scale metabolic model of an organism or community that the file does not name: 9 reactions and 8 genes.
The model file names no subsystems; reactions are grouped by the subsystem or pathway that their identifiers have in BiGG, VMH, KEGG or MetaCyc, so a group may be only a fragment of its pathway.

1. aconitase (half-reaction A, Citrate hydro-lyase), EC 4.2.1.3
   Citrate_C6H8O7 <=> cis-Aconitate_C6H6O6 + H2O_H2O  (cytosol)
   Genes: FAEPRAA2165_02141

2. aconitase (half-reaction B, Isocitrate hydro-lyase), EC 4.2.1.3
   cis-Aconitate_C6H6O6 + H2O_H2O <=> Isocitrate_C6H8O7  (cytosol)
   Genes: FAEPRAA2165_02141

3. isocitrate dehydrogenase (NADP), EC 1.1.1.42
   NADP+_C21H28N7O17P3 + Isocitrate_C6H8O7 <=> NADPH_C21H30N7O17P3 + 2-Oxoglutarate_C5H6O5 + CO2_CO2  (cytosol)
   Genes: FAEPRAA2165_00670

4. 2-Oxogluterate dehydrogenase, EC 1.2.1.52, 1.2.4.2, 1.8.1.4
   NAD+_C21H27N7O14P2 + Coenzyme A_C21H36N7O16P3S + 2-Oxoglutarate_C5H6O5 => NADH_C21H29N7O14P2 + CO2_CO2 + Succinyl-CoA_C25H40N7O19P3S  (cytosol)

5. succinate dehydrogenase, EC 1.3.5.1
   NAD+_C21H27N7O14P2 + Succinate_C4H6O4 <=> NADH_C21H29N7O14P2 + Fumarate_C4H4O4 + H+  (cytosol)
   Genes: FAEPRAA2165_02925 and FAEPRAA2165_03260 and FAEPRAA2165_03261

6. fumarase, EC 4.2.1.2
   Fumarate_C4H4O4 + H2O_H2O <=> L-Malate_C4H6O5  (cytosol)
   Genes: FAEPRAA2165_03471 and FAEPRAA2165_03472

7. fumarate reductase
   Fumarate_C4H4O4 + Menaquinol 8_C51H74O2 => Menaquinone 8_C51H72O2 + Succinate_C4H6O4  (cytosol)
   Genes: FAEPRAA2165_02925 and FAEPRAA2165_03260 and FAEPRAA2165_03261

8. fumarate reductase, EC 1.3.99.1
   Fumarate_C4H4O4 + 2-Demethylmenaquinol 8_C50H72O2 => 2-Demethylmenaquinone 8_C50H70O2 + Succinate_C4H6O4  (cytosol)
   Genes: FAEPRAA2165_02925 and FAEPRAA2165_03260 and FAEPRAA2165_03261

9. citrate synthase, EC 2.3.3.1, 2.3.3.16, 2.3.3.3
   Acetyl-CoA_C23H38N7O17P3S + Oxaloacetate_C4H4O5 + H2O_H2O => Citrate_C6H8O7 + Coenzyme A_C21H36N7O16P3S + H+  (cytosol)
   Genes: FAEPRAA2165_00998

Subsystem: Citric Acid Cycle